guanine and guanosine salvage in an organism or community that the file does not name
Subsystem of GCA_025148125.1 (dienerlab/2026_strain_course), a genome-scale metabolic model of an organism or community that the file does not name. It holds 18 reactions and 3 genes.

- Phosphate + Adenosine <-> Adenine + Ribose 1-phosphate in the cytosol. Adenosine:phosphate alpha-D-ribosyltransferase (EC 2.4.2.1), encoded by CP102267_1_416.
- PRPP + Adenine -> PPi + H+ + AMP in the cytosol. AMP:diphosphate phospho-D-ribosyltransferase (EC 2.4.2.7), encoded by CP102267_1_2421.
- Phosphate + Deoxyadenosine <-> Adenine + deoxyribose-1-phosphate in the cytosol. Deoxyadenosine:orthophosphate ribosyltransferase (EC 2.4.2.1), encoded by CP102267_1_416.
- Phosphate + Deoxyguanosine <-> Guanine + deoxyribose-1-phosphate in the cytosol. Deoxyguanosine:orthophosphate ribosyltransferase (EC 2.4.2.1), encoded by CP102267_1_416.
- PRPP + Guanine -> PPi + H+ + GMP in the cytosol. GMP:diphosphate 5-phospho-alpha-D-ribosyltransferase (EC 2.4.2.22), encoded by CP102267_1_2421.
- Phosphate + Guanosine <-> Ribose 1-phosphate + Guanine in the cytosol. guanosine:phosphate alpha-D-ribosyltransferase (EC 2.4.2.1), encoded by CP102267_1_416.
- Phosphate + Inosine <-> Ribose 1-phosphate + HYXN in the cytosol. inosine:phosphate alpha-D-ribosyltransferase (EC 2.4.2.1), encoded by CP102267_1_416.
- PRPP + HYXN -> PPi + H+ + IMP in the cytosol. IMP:diphosphate phospho-D-ribosyltransferase (EC 2.4.2.8), no gene assigned.
- Phosphate + Deoxyinosine <-> HYXN + deoxyribose-1-phosphate in the cytosol. Deoxyinosine:orthophosphate ribosyltransferase (EC 2.4.2.1), encoded by CP102267_1_416.
- Phosphate + Deoxyuridine <-> Uracil + deoxyribose-1-phosphate in the cytosol. deoxyuridine:orthophosphate 2-deoxy-D-ribosyltransferase (EC 2.4.2.3, 2.4.2.2), encoded by CP102267_1_416.
- Phosphate + Nebularine <-> Ribose 1-phosphate + Purine in the cytosol. purine-nucleoside:phosphate ribosyltransferase (EC 2.4.2.1), encoded by CP102267_1_416.
- Phosphate + N-Ribosylnicotinamide -> H+ + Ribose 1-phosphate + Nicotinamide in the cytosol. N-Ribosylnicotinamide:orthophosphate ribosyltransferase (EC 2.4.2.1), encoded by CP102267_1_416.
- Phosphate + Nicotinate D-ribonucleoside -> H+ + Ribose 1-phosphate + Niacin in the cytosol. Nicotinate D-ribonucleoside:orthophosphate ribosyltransferase (EC 2.4.2.1), encoded by CP102267_1_416.
- Phosphate + Xanthosine -> Ribose 1-phosphate + XAN in the cytosol. Xanthosine:orthophosphate ribosyltransferase (EC 2.4.2.1), encoded by CP102267_1_416.
- PRPP + XAN -> PPi + H+ + XMP in the cytosol. XMP:pyrophosphate phosphoribosyltransferase (EC 2.4.2.22), encoded by CP102267_1_2920.
- PRPP + Mercaptopurine <-> PPi + 6-Thioinosine 5'-monophosphate in the cytosol. 6-thioinosine 5'-monophosphate:diphosphate phospho-D-ribosyltransferase (EC 2.4.2.8), no gene assigned.
- PRPP + 6-Methylmercaptopurine -> PPi + 6-Methylthioinosine-5'-monophosphate in the cytosol. 6-methylthiopurine 5'-monophosphate ribonucleotide:diphosphate phospho-D-ribosyltransferase (EC 2.4.2.8), no gene assigned.
- PRPP + Thioguanine <-> PPi + 6-Thioguanosine monophosphate in the cytosol. 6-thioguanosine monophosphate:diphosphate phospho-D-ribosyltransferase (EC 2.4.2.8), no gene assigned.